A KEGG organism pathway
Organism: Myroides sp. ZB35 (Prokaryotes > Bacteria > Bacteroidota > Myroides)
Projected from a reference pathway through KEGG orthologs, so not all of it need apply to this organism.
Only part of this genome's gene assignments is listed here.

Genes
  BK054_02965: 50S ribosomal protein L1 [K02863]
  BK054_02960: 50S ribosomal protein L10 [K02864]
  BK054_07815: 50S ribosomal protein L27 [K02899]
  BK054_01210: 30S ribosomal protein S1 [K02945]
  BK054_06905: 30S ribosomal protein S16 [K02959]
  BK054_01625: 30S ribosomal protein S18 [K02963]
  BK054_02510: 30S ribosomal protein S19 [K02965]
  BK054_02185: 30S ribosomal protein S20 [K02968]
  BK054_02460: 30S ribosomal protein S8 [K02994]

Name of this pathway: Ribosome - Myroides sp. ZB35
KEGG pathway myz03010
Class: Genetic Information Processing > Translation
